Ubiquinone and other terpenoid-quinone biosynthesis in Blautia gnavus ERR1022310
Subsystem of AGORA2 Blautia gnavus ERR1022310, a genome-scale metabolic model of Blautia gnavus ERR1022310, version 2.01. It holds 18 reactions.

1. Chorismate pyruvate lyase (CHRPL), EC 4.1.3.40
   chorismate -> 4-hydroxybenzoate + Pyruvate  (cytosol)

2. Hydroxybenzoate octaprenyltransferase (HBZOPT), EC 2.5.1.39
   4-hydroxybenzoate + all-trans-Octaprenyl diphosphate -> 3-Octaprenyl-4-hydroxybenzoate + Diphosphate  (cytosol)

3. Octaprenyl-hydroxybenzoate decarboxylase (OPHBDC), EC 4.1.1.-
   3-Octaprenyl-4-hydroxybenzoate + proton -> 2-Octaprenylphenol + Carbon dioxide  (cytosol)

4. 2-Octaprenylphenol hydroxylase (anaerobic) (OPHHX3)
   2-Octaprenylphenol + 2 ATP + 3 Water + Nicotinamide adenine dinucleotide -> 2-Octaprenyl-6-hydroxyphenol + 2 ADP + 3 proton + Nicotinamide adenine dinucleotide - reduced + 2 hydrogenphosphate  (cytosol)

5. 2-octaprenyl-6-hydroxyphenol methylase (OHPHM), EC 2.1.1.222, 2.1.1.64
   2-Octaprenyl-6-hydroxyphenol + S-Adenosyl-L-methionine -> 2-Octaprenyl-6-methoxyphenol + S-Adenosyl-L-homocysteine + proton  (cytosol)

6. 2-octaprenyl-6-methoxyphenol hydroxylase (anaerobic) (OMPHHX3), EC 1.14.13.-
   2-Octaprenyl-6-methoxyphenol + 2 ATP + 3 Water + Nicotinamide adenine dinucleotide -> 2-Octaprenyl-6-methoxy-1,4-benzoquinol + 2 ADP + 3 proton + Nicotinamide adenine dinucleotide - reduced + 2 hydrogenphosphate  (cytosol)

7. 2-Octaprenyl-6-methoxy-benzoquinol methylase (OMBZLM), EC 2.1.1.201
   2-Octaprenyl-6-methoxy-1,4-benzoquinol + S-Adenosyl-L-methionine -> 2-Octaprenyl-3-methyl-6-methoxy- 1,4-benzoquinol + S-Adenosyl-L-homocysteine + proton  (cytosol)

8. 2-Octaprenyl-3-methyl-6-methoxy-1,4-benzoquinol hydroxylase (anaerobic) (OMMBLHX3), EC 1.14.13.-
   2-Octaprenyl-3-methyl-6-methoxy- 1,4-benzoquinol + 2 ATP + 3 Water + Nicotinamide adenine dinucleotide -> 2-Octaprenyl-3-methyl-5-hydroxy-6-methoxy-1,4-benzoquinol + 2 ADP + 3 proton + Nicotinamide adenine dinucleotide - reduced + 2 hydrogenphosphate  (cytosol)

9. 3-Dimethylubiquinonol 3-methyltransferase (DMQMT), EC 2.1.1.64
   2-Octaprenyl-3-methyl-5-hydroxy-6-methoxy-1,4-benzoquinol + S-Adenosyl-L-methionine -> S-Adenosyl-L-homocysteine + proton + Ubiquinol-8  (cytosol)

10. S-adenosylmethione:2-demthylmenaquinone methyltransferase (menaquinone 7), reversed (AMMQT7rev), EC 2.1.1.163
   S-Adenosyl-L-homocysteine + proton + Menaquinone 7 -> 2-Demethylmenaquinone 7 + S-Adenosyl-L-methionine  (cytosol)

11. 1,4-dihydroxy-2-naphthoate polyprenyltransferase (DHNAOT7), EC 2.5.1.74
   2-Demethylmenaquinone 7 + Carbon dioxide + Nicotinamide adenine dinucleotide - reduced + Diphosphate -> 1,4-Dihydroxy-2-naphthoate + all-trans-Heptaprenyl diphosphate + Nicotinamide adenine dinucleotide  (cytosol)

12. 1,4-dihydroxy-2-naphthoate octaprenyltransferase (DHNAOT4), EC 2.5.1.74
   1,4-Dihydroxy-2-naphthoate + proton + all-trans-Octaprenyl diphosphate -> 2-Demethylmenaquinol 8 + Carbon dioxide + Diphosphate  (cytosol)

13. S-adenosylmethione:2-demthylmenaquinole methyltransferase (menaquinone 8) (AMMQLT8), EC 2.1.1.163
   2-Demethylmenaquinol 8 + S-Adenosyl-L-methionine -> S-Adenosyl-L-homocysteine + proton + Menaquinol 8  (cytosol)

14. 2 succinyl 6 hydroxy 2 4 cyclohexadiene 1 carboxylate synthase (2S6HCC), EC 4.2.99.20, 2.2.1.9
   2-Oxoglutarate + proton + Isochorismate <-> 2-Succinyl-6-hydroxy-2,4-cyclohexadiene-1-carboxylate + Carbon dioxide + Pyruvate  (cytosol)

15. O-succinylbenzoate-CoA synthase (SUCBZS), EC 4.2.1.-
   2-Succinyl-6-hydroxy-2,4-cyclohexadiene-1-carboxylate -> Water + o-Succinylbenzoate  (cytosol)

16. o-succinylbenzoate-CoA ligase (SUCBZL), EC 6.2.1.26
   ATP + Coenzyme A + o-Succinylbenzoate -> AMP + Diphosphate + O-Succinylbenzoyl-CoA  (cytosol)

17. naphthoate synthase (NPHS), EC 4.1.3.36
   O-Succinylbenzoyl-CoA -> Coenzyme A + 1,4-Dihydroxy-2-naphthoate  (cytosol)

18. isochorismate synthase (ICHORS), EC 5.4.99.6
   chorismate <-> Isochorismate  (cytosol)